One subsystem of blankName (QuantitativeBiology/ai-hackathon-humangem), a genome-scale metabolic model of Homo sapiens: 36 reactions and 46 genes.

1. Isocitrate:NADP+ oxidoreductase (decarboxylating), EC 1.1.1.42
   isocitrate + NADP+ ⇌ AKG + CO2 + NADPH  (peroxisome)
   Genes: IDH1
   Evidence: PMID 15173171, 10521434
   Rhea 19632, 19629; KEGG R00267; MetaNetX MNXR115983

2. NADH:ferricytochrome-b5 oxidoreductase, EC 1.6.2.2
   2 ferricytochrome B5 + NADH ⇌ 2 ferrocytochrome B5 + H+ + NAD+  (cytosol)
   Genes: CYB5R4 or CYB5R3 or CYB5R1 or CYB5R2 or CYB5R5
   Evidence: PMID 2500149, 6841358, 7294831, 8143727
   Rhea 46680; KEGG R00100; MetaNetX MNXR106388

3. 3-Hydroxyanthranilate:oxygen 3,4-oxidoreductase (decyclizing), EC 1.13.11.6
   3-hydroxyanthranilate + O2 → 2-amino-3-carboxymuconate semialdehyde + H+  (cytosol)
   Genes: HAAO
   Evidence: PMID 12007609
   Rhea 17953; KEGG R02665; MetaNetX MNXR94889

4. Nicotinate-nucleotide:pyrophosphate phosphoribosyltransferase (carboxylating), EC 2.4.2.19
   2 H+ + PRPP + quinolinate → CO2 + nicotinate ribonucleotide + PPi  (cytosol)
   Genes: QPRT
   Evidence: PMID 17868694
   Rhea 12735, 12733; KEGG R03348; MetaNetX MNXR101980

5. nicotinate D-ribonucleotide phosphohydrolase, EC 3.1.3.5
   H2O + nicotinate ribonucleotide → nicotinate D-ribonucleoside + Pi  (cytosol)
   Genes: ACP3 or NT5C2 or NT5C1A or NT5C3A or NT5C or NT5E or NT5C3B or RBAK or NT5C1B or NT5M
   Evidence: PMID 11690631, 17405878, 6284244, 7999131
   Rhea 30935; KEGG R03346; MetaNetX MNXR102027

6. ATP:beta-D-ribosylnicotinate 5-phosphotransferase
   ATP + nicotinate D-ribonucleoside → ADP + H+ + nicotinate ribonucleotide  (cytosol)
   Genes: NMRK2 or NMRK1
   Rhea 25568; KEGG R03347; MetaNetX MNXR101960

7. ATP:nicotinamide-nucleotide adenylyltransferase, EC 2.7.7.1, 2.7.7.18
   ATP + H+ + nicotinate ribonucleotide → deamido-NAD + PPi  (cytosol)
   Genes: NMNAT2 or NMNAT3 or NMNAT1
   Rhea 22860; KEGG R03005; MetaNetX MNXR101978

8. Deamino-NAD+ nucleotidohydrolase, EC 3.6.1.22, 3.6.1.9
   deamido-NAD + H2O → AMP + 2 H+ + nicotinate ribonucleotide  (cytosol)
   Genes: NUDT12 or ENPP3 or ENPP1
   Evidence: PMID 11579996, 11946484
   KEGG R03004; MetaNetX MNXR97624

9. Deamido-NAD+:L-glutamine amido-ligase (AMP-forming), EC 6.3.5.1
   ATP + deamido-NAD + glutamine + H2O → AMP + glutamate + H+ + NAD+ + PPi  (cytosol)
   Genes: NADSYN1
   Evidence: PMID 11947665, 12547821, 2107886
   Rhea 24385, 24384; KEGG R00257; MetaNetX MNXR97678

10. deamido-NAD+:ammonia ligase (AMP-forming), EC 6.3.5.1
   ATP + deamido-NAD + NH3 → AMP + NAD+ + PPi  (cytosol)
   Genes: NADSYN1
   Rhea 21188; KEGG R00189; MetaNetX MNXR101897

11. Nicotinate D-ribonucleoside:orthophosphate ribosyltransferase, EC 2.4.2.1
   nicotinate D-ribonucleoside + Pi → H+ + nicotinate + ribose-1-phosphate  (cytosol)
   Genes: PNP
   Evidence: PMID 2301, 37803
   KEGG R02295; MetaNetX MNXR102011

12. 5-phospho-alpha-D-ribose 1-diphosphate:nicotinate ligase (ADP, diphosphate-forming), EC 2.4.2.11
   H+ + nicotinate + PRPP → nicotinate ribonucleotide + PPi  (cytosol)
   Genes: NAPRT
   Evidence: PMID 17604275
   Rhea 36163; KEGG R01724; MetaNetX MNXR101909, MNXR101910

13. MAR08791, EC 2.4.2.1
   H+ + nicotinamide + ribose-1-phosphate ⇌ nicotinamide ribonucleoside + Pi  (cytosol)
   Genes: PNP
   MetaNetX MNXR103048

14. MAR04265, EC 2.7.1.22
   ATP + nicotinamide ribonucleoside → ADP + H+ + nicotinamide D-ribonucleotide  (cytosol)
   Genes: NMRK2 or NMRK1

15. nicotinamide-D-ribonucleotide amidohydrolase, EC 3.5.1.42
   H2O + nicotinamide D-ribonucleotide → H+ + NH3 + nicotinate ribonucleotide  (cytosol)
   Evidence: PMID 7021549
   Rhea 12400; KEGG R02322; MetaNetX MNXR101969

16. MAR04264, EC 3.1.3.5
   H2O + nicotinamide D-ribonucleotide → nicotinamide ribonucleoside + Pi  (cytosol)
   Genes: ACP3 or NT5C2 or NT5C1A or NT5C3A or NT5C or NT5E or NT5C3B or NT5C1B or NT5M

17. Nicotinamide-Nucleotide Adenylyltransferase, EC 2.7.4.6
   ATP + H+ + nicotinamide D-ribonucleotide → NAD+ + PPi  (cytosol)
   Genes: NMNAT2 or NMNAT3
   MetaNetX MNXR95841

18. MAR04263, EC 3.6.1.22
   H2O + NAD+ → AMP + 2 H+ + nicotinamide D-ribonucleotide  (cytosol)
   Genes: NUDT12

19. MAR04267, EC 2.7.7.1
   ATP + H+ + nicotinamide D-ribonucleotide → NAD+ + PPi  (mitochondria)
   Genes: NMNAT2 or NMNAT3 or NMNAT1

20. ATP:NAD+ 2'-phosphotransferase, EC 2.7.1.23
   ATP + NAD+ → ADP + H+ + NADP+  (mitochondria)
   Genes: NADK2
   Evidence: PMID 11594753
   Rhea 18630, 18629; KEGG R00104; MetaNetX MNXR101882

21. ATP:NAD+ 2'-phosphotransferase, EC 2.7.1.23
   ATP + NAD+ → ADP + H+ + NADP+  (cytosol)
   Genes: NADK
   Evidence: PMID 11594753
   Rhea 18630, 18629; KEGG R00104; MetaNetX MNXR101882

22. NADP+ 2'-phosphohydrolase, EC 3.1.3.2
   H2O + NADP+ → NAD+ + Pi  (cytosol)
   Genes: ACP3 or ACP5 or ACP4 or PXYLP1 or ACP6 or ACP7
   Rhea 28051, 28050; KEGG R00118

23. ATP:nicotinamide-nucleotide adenylyltransferase, EC 2.7.7.1
   ATP + H+ + nicotinate ribonucleotide → deamido-NAD + PPi  (nucleus)
   Genes: NMNAT1
   Rhea 22860; KEGG R03005; MetaNetX MNXR101978

24. deamido-NAD+:ammonia ligase (AMP-forming), EC 6.3.5.1
   ATP + deamido-NAD + NH3 → AMP + NAD+ + PPi  (nucleus)
   Genes: NADSYN1
   Rhea 21188; KEGG R00189; MetaNetX MNXR101897

25. NAD+ glycohydrolase, EC 3.2.2.5
   H2O + NAD+ → ADP-ribose + H+ + nicotinamide  (extracellular)
   Genes: CD38 or BST1
   Rhea 16301; KEGG R00102; MetaNetX MNXR101888

26. NAD+ glycohydrolase, EC 3.2.2.5
   H2O + NAD+ → ADP-ribose + H+ + nicotinamide  (cytosol)
   Genes: CD38 or BST1
   Rhea 16301; KEGG R00102; MetaNetX MNXR101888

27. nicotinamide-D-ribonucleotide:diphosphate phospho-alpha-D-ribosyltransferase, EC 2.4.2.12
   H+ + nicotinamide + PRPP → nicotinamide D-ribonucleotide + PPi  (cytosol)
   Genes: NAMPT
   Evidence: PMID 12555668, 1443581, 14612543, 4344987, 6176238
   Rhea 16152, 16149; KEGG R01271; MetaNetX MNXR101911

28. S-Adenosyl-L-methionine:nicotinamide N-methyltransferase, EC 2.1.1.1
   nicotinamide + SAM → 1-methylnicotinamide + SAH  (cytosol)
   Genes: NNMT
   Rhea 23885, 23884; KEGG R01269; MetaNetX MNXR101981

29. Aldehyde:oxygen oxidoreductase, EC 1.2.3.1
   1-methylnicotinamide + H2O + O2 → H+ + H2O2 + N1-methyl-4-pyridone-5-carboxamide  (cytosol)
   Genes: AOX1
   KEGG R04085; MetaNetX MNXR108646

30. Aldehyde:oxygen oxidoreductase, EC 1.2.3.1
   1-methylnicotinamide + H2O + O2 → H+ + H2O2 + N1-methyl-2-pyridone-5-carboxamide  (cytosol)
   Genes: AOX1
   KEGG R08408; MetaNetX MNXR111953

31. NAD+:protein-L-arginine ADP-D-ribosyltransferase, EC 2.4.2.31
   [protein]-L-arginine + NAD+ → [protein]-omega-N-(ADP-D-ribosyl)-L-arginine + H+ + nicotinamide  (cytosol)
   Genes: SIRT6 or ART4 or ART1 or ART3 or ART5
   Rhea 19149; KEGG R00555; MetaNetX MNXR106580

32. NAD+:protein-L-arginine ADP-D-ribosyltransferase, EC 2.4.2.31
   [protein]-L-arginine + H2O + NAD+ → [protein] + H+ + N(omega)-(ADP-D-ribosyl)-L-arginine + nicotinamide  (cytosol)
   Genes: SIRT6 or ART4 or ART1 or ART3 or ART5
   Rhea 19149; KEGG R00555; MetaNetX MNXR106580

33. NADP+:nicotinate ADP-ribosyltransferase, EC 3.2.2.5
   H2O + NADP+ → ADP-ribose-2-phosphate + H+ + nicotinamide  (cytosol)
   Genes: CD38 or BST1
   Rhea 19849; KEGG R00119; MetaNetX MNXR106397

34. NADP+:nicotinate ADP-ribosyltransferase, EC 3.2.2.5
   H2O + NADP+ → ADP-ribose-2-phosphate + H+ + nicotinamide  (extracellular)
   Genes: CD38 or BST1
   Rhea 19849; KEGG R00119; MetaNetX MNXR101895

35. MAR08790, EC 2.7.7.1
   ATP + H+ + nicotinamide D-ribonucleotide → NAD+ + PPi  (nucleus)
   Genes: NMNAT1
   MetaNetX MNXR95841

36. Nicotinate-Nucleotide Adenylyltransferase, Mitochondrial, EC 2.7.7.18
   ATP + H+ + nicotinate ribonucleotide → PPi + deamido-NAD  (mitochondria)
   Genes: NMNAT3
   Evidence: PMID 12574164
   MetaNetX MNXR101978

Subsystem: Nicotinate and nicotinamide metabolism